Ascorbate and aldarate metabolism in Salmonella enterica subsp enterica serovar Agona str 29 O 08
Subsystem of AGORA2 Salmonella enterica subsp enterica serovar Agona str 29 O 08, a genome-scale metabolic model of Salmonella enterica subsp enterica serovar Agona str 29 O 08, version 2.01. It holds 9 reactions and 16 genes.

reaction | equation | compartment | EC | gene rule | PMID
2DDPENTHL: 2-Dehydro-3-deoxy-L-arabinonate hydro-lyase | 2-Dehydro-3-deoxy-L-pentonate → 2,5-Dioxopentanoate + H2O | cytosol | 4.2.1.43 | SA29_RS23610 or WP_000048160.1 | -
ASCBPL: L-ascorbate 6-phosphate lactonase | L-ascorbate-6-phosphate + H2O → 3-keto-L-gulonate-6-phosphate + H+ | cytosol | 3.1.1.- | SA29_RS10405 | -
GALCTD: galactarate dehydratase | D-Galactarate → 5-Dehydro-4-deoxy-D-glucarate + H2O | cytosol | 4.2.1.42 | (WP_000739136.1 or SA29_RS22880) or (WP_000697849.1 or SA29_RS10970 or SA29_RS25335 or WP_000822143.1) | -
D4DGCDi: 5-Dehydro-4-deoxy-D-glucarate hydro-lyase (decarboxylating), irreversible | 5-Dehydro-4-deoxy-D-glucarate + H+ → 2,5-Dioxopentanoate + CO2 + H2O | cytosol | - | WP_000565903.1 | -
GLCRAL: 5-dehydro-4-deoxyglucarate aldolase | 5-Dehydro-4-deoxy-D-glucarate → 2-Hydroxy-3-oxopropanoate + Pyruvate | cytosol | 4.1.2.20 | SA29_RS22885 | -
2DH3DGLCA: 2-dehydro-3-deoxyglucarate aldolase (EC 4.1.2.20) | 2-Hydroxy-3-oxopropanoate + Pyruvate ⇌ 2-Dehydro-3-deoxy-D-glucarate | cytosol | 4.1.2.20 | SA29_RS22885 | -
GLCRD: glucarate dehydratase | D-glucarate(2-) → 5-Dehydro-4-deoxy-D-glucarate + H2O | cytosol | 4.2.1.40 | (WP_071591117.1 or WP_000107112.1 or SA29_RS20620) or WP_000282953.1 | -
GLCRHL: D-glucarate hydro-lyase | D-glucarate(2-) → 2-Dehydro-3-deoxy-D-glucarate + H2O | cytosol | 4.2.1.40 | (WP_071591117.1 or SA29_RS20620 or WP_000107112.1) or WP_000282953.1 | -
LGCN14LACH: L-Gulono-1,4-lactone lactonohydrolase | L-gulono-1,4-lactone + H2O ⇌ L-gulonate + H+ | cytosol | - | WP_000560527.1 | -

Genes: SA29_RS23610, WP_000048160.1, SA29_RS22885, SA29_RS10405, WP_000565903.1, WP_000739136.1, SA29_RS22880, WP_000697849.1, SA29_RS10970, SA29_RS25335, WP_000822143.1, WP_071591117.1, WP_000107112.1, SA29_RS20620, WP_000282953.1, WP_000560527.1